KBase model GCF_000145035.1: Lipopolysaccharide Biosynthesis / Recycling
Organism: Butyrivibrio proteoclasticus B316
10 reactions.
The model file names no subsystems; reactions are grouped by the subsystem or pathway that their identifiers have in BiGG, VMH, KEGG or MetaCyc, so a group may be only a fragment of its pathway.

- ATP + heptosyl-heptosyl-kdo2-lipidA → ADP + 4 H+ + phospho-heptosyl-heptosyl-kdo2-lipidA in the cytosol. LPS heptose kinase I (LPS core synthesis), no gene assigned.
- ADP-L-glycero-D-manno-heptose + phospho-heptosyl-heptosyl-kdo2-lipidA → ADP + heptosyl-phospho-heptosyl-heptosyl-kdo2-lipidA in the cytosol. heptosyltransferase III (LPS core synthesis), no gene assigned.
- ATP + heptosyl-phospho-heptosyl-heptosyl-kdo2-lipidA → ADP + H+ + phospho-heptosyl-phospho-heptosyl-heptosyl-kdo2-lipidA in the cytosol. LPS heptose kinase II (LPS core synthesis), no gene assigned.
- CMP-KDO + phospho-heptosyl-phospho-heptosyl-heptosyl-kdo2-lipidA → CMP + H+ + kdo-phospho-heptosyl-phospho-heptosyl-heptosyl-kdo2-lipidA in the cytosol. 3-deoxy-D-manno-octulosonic acid transferase III (LPS core biosynthesis), no gene assigned.
- 4 H+ + dTDP-rhamnose + kdo-phospho-heptosyl-phospho-heptosyl-heptosyl-kdo2-lipidA → dTDP + inner core oligosaccharide lipid A in the cytosol. rhamnosyltransferase I (LPS core biosynthesis), no gene assigned.
- UDP-glucose + inner core oligosaccharide lipid A → UDP + 4 H+ + glucosyl-inner core oligosaccharide lipid A in the cytosol. glucosyltransferase I (LPS core synthesis), no gene assigned.
- UDP-glucose + glucosyl-inner core oligosaccharide lipid A → UDP + galactosyl-glucosyl-inner core oligosaccharide lipid A in the cytosol. galactosyltransferase I (LPS core synthesis), no gene assigned.
- UDP-glucose + galactosyl-glucosyl-inner core oligosaccharide lipid A → UDP + glucosyl-galactosyl-glucosyl-inner core oligosaccharide lipid A in the cytosol. glucosyltransferase II (LPS core synthesis), no gene assigned.
- UDP-glucose + glucosyl-galactosyl-glucosyl-inner core oligosaccharide lipid A → UDP + glucosyl-glucosyl-galactosyl-glucosyl-inner core oligosaccharide lipid A in the cytosol. glucosyltransferase III (LPS core synthesis), no gene assigned.
- ADP-L-glycero-D-manno-heptose + glucosyl-glucosyl-galactosyl-glucosyl-inner core oligosaccharide lipid A → ADP + core oligosaccharide lipid A in the cytosol. heptosyltransferase IV (LPS core synthesis), no gene assigned.